iGC535_Pyruvate (abzuniga22/gem3): Histidine metabolism
Organism: Nitrosomonas europaea
9 reactions and 11 genes.

- ATP + 5-Phospho-alpha-D-ribose 1-diphosphate -> Diphosphate + 1-(5-Phosphoribosyl)-ATP in the cytosol. ATP phosphoribosyltransferase (EC 2.4.2.17), encoded by (ALW85_RS04555) and (ALW85_RS06675).
- H2O + 1-(5-Phosphoribosyl)-ATP -> H+ + Diphosphate + 1-(5-Phosphoribosyl)-AMP in the cytosol. Phosphoribosyl-ATP pyrophosphatase (EC 3.6.1.31), encoded by ALW85_RS03360.
- H2O + 1-(5-Phosphoribosyl)-AMP -> 1-(5-Phosphoribosyl)-5-[(5-phosphoribosylamino)methylideneamino]imidazole-4-carboxamide in the cytosol. Phosphoribosyl-AMP cyclohydrolase (EC 3.5.4.19), encoded by ALW85_RS03365.
- 1-(5-Phosphoribosyl)-5-[(5-phosphoribosylamino)methylideneamino]imidazole-4-carboxamide <-> 5-[(5-phospho-1-deoxyribulos-1-ylamino)methylideneamino]-1-(5-phosphoribosyl)imidazole-4-carboxamide in the cytosol. 1-(5-phosphoribosyl)-5-[(5-phosphoribosylamino)methylideneamino)imidazole-4-carboxamide isomerase (EC 5.3.1.16), encoded by ALW85_RS03375.
- L-Glutamine + 5-[(5-phospho-1-deoxyribulos-1-ylamino)methylideneamino]-1-(5-phosphoribosyl)imidazole-4-carboxamide -> 5-Amino-1-(5-Phospho-D-ribosyl)imidazole-4-carboxamide + D-erythro-1-(Imidazol-4-yl)glycerol 3-phosphate + L-Glutamate + H+ in the cytosol. Imidazole-glycerol-3-phosphate synthase (EC 2.4.2.-, 4.1.3.-, 4.3.2.), encoded by ALW85_RS03370 and ALW85_RS03380.
- D-erythro-1-(Imidazol-4-yl)glycerol 3-phosphate -> H2O + 3-(Imidazol-4-yl)-2-oxopropyl phosphate in the cytosol. Imidazoleglycerol-phosphate dehydratase (EC 4.2.1.19), encoded by ALW85_RS03385.
- L-Glutamate + 3-(Imidazol-4-yl)-2-oxopropyl phosphate -> 2-Oxoglutarate + L-Histidinol phosphate in the cytosol. Histidinol-phosphate transaminase (EC 2.6.1.9), encoded by ALW85_RS03390.
- H2O + L-Histidinol phosphate -> L-Histidinol + Phosphate in the cytosol. Histidinol-phosphatase (EC 3.1.3.15), encoded by ALW85_RS06150.
- H2O + L-Histidinol + 2 NAD+ -> 3 H+ + L-Histidine + 2 NADH in the cytosol. Histidinol dehydrogenase (EC 1.1.1.23), encoded by ALW85_RS04560.

Genes: ALW85_RS04555, ALW85_RS06675, ALW85_RS04560, ALW85_RS06150, ALW85_RS03390, ALW85_RS03370, ALW85_RS03380, ALW85_RS03385, ALW85_RS03365, ALW85_RS03360, ALW85_RS03375